bin2.mdl (vicru93/Community-scale-metabolic-modelling-in-AD): Exchange and demand reactions
Organism: an organism or community that the file does not name
108 reactions.

Boundary reactions, extracellular space, both ways: H2S2O3; PPi; Vitamin B12r; L-Leucine; CoA; Fe-enterochlin; D-Mannitol; Fumarate; D-Glucose; Ornithine; Enterobactin; Ala-His; Riboflavin; Sulfite; Citrate; Acetate; gly-asp-L; ala-L-glu-L; Vitamin B12; Thiamin; D-Methionine; Maltose; Ala-Gln; (R)-3-Hydroxybutanoate; Ni2+; Cl-; D-Fructose; D-Lactate; Putrescine; Gly-Met; Acetaldehyde; Cbl; GMP; D-Mannose; Gly-Phe; AMP; Ala-Leu; CO2; L-Tryptophan; NADP; Na+; L-Tyrosine; L-alanylglycine; Hg2+; NH3; Mg; met-L-ala-L; fe3; GLUM; Gly-Leu; gly-pro-L; Propionate; Uracil; Ca2+; H2O; L-methionine R-oxide; ala-L-Thr-L; Dulcose; TRHL; Gly-Gln; O2; ala-L-asp-L; Gly-Tyr; Phosphate; Cys-Gly; Formate; Ursin; L-Glutamate; Gly-Cys; Nitrous oxide; gly-asn-L; Mn2+; BIOT; Chorismate; 4-Hydroxybenzoate; L-Isoleucine; L-Proline; Sucrose; H2; MTTL; K+; L-Methionine; Fe2+; Succinate; Zn2+; Ethanol; Pyruvate; H2S; Pb; H+; L-Methionine S-oxide; L-Valine; Co2+; L-Arginine; Tetrathionate; Calomide; gly-glu-L; Cu2+; N-Acetyl-D-glucosamine; Ala-Ala; NO; Spermidine; Salicin; S-Adenosyl-L-methionine; Folate; Cd2+.

Boundary reactions, cytosol, leaves the system: Biomass; glycogen(n-1).